Path2Models BMID000000141023: Lipopolysaccharide biosynthesis
Organism: Vibrio vulnificus (strain MO6-24/O)
21 reactions and 30 genes.
The model assigns no subsystems; reactions are grouped by the KEGG pathway of their KEGG reaction, so a group may be only a fragment of its pathway. Arrows are two-way because the pipeline did not curate directions.

1. D-glycero-beta-D-manno-heptose-7-phosphate aldose-ketose-isomerase (MNXR4759_i), EC 5.3.1.28
   sedoheptulose 7-phosphate(2-) <=> D-glycero-beta-D-manno-heptose 7-phosphate  (intracellular)
   Genes: VVMO6_00781

2. ATP:D-glycero-beta-D-manno-heptose 7-phosphate 1-phosphotransferase (MNXR2785_i), EC 2.7.1.167
   H(+) + D-glycero-beta-D-manno-heptose 1,7-bisphosphate + ADP <=> D-glycero-beta-D-manno-heptose 7-phosphate + ATP  (intracellular)
   Genes: VVMO6_02609

3. D-glycero-beta-D-manno-heptose 1,7-bisphosphate 7-phosphohydrolase (MNXR2786_i), EC 3.1.3.82
   D-glycero-beta-D-manno-heptose 1,7-bisphosphate + H2O <=> D-glycero-beta-D-manno-heptose 1-phosphate + phosphate  (intracellular)
   Genes: VVMO6_02329 or MetaCyc_GJJH_2432_MONOMER

4. ATP:D-glycero-beta-D-manno-heptose 1-phosphate adenylyltransferase (MNXR55602_i), EC 2.7.7.70
   H(+) + D-glycero-beta-D-manno-heptose 1-phosphate + ATP <=> diphosphate(3-) + ADP-D-glycero-D-manno-heptose(2-)  (intracellular)
   Genes: VVMO6_02609 or MetaCyc_GJJH_2721_MONOMER

5. ADP-D-glycero-D-manno-heptose 6-epimerase (MNXR55011_i), EC 5.1.3.20
   ADP-D-glycero-D-manno-heptose(2-) <=> ADP-L-glycero-beta-D-manno-heptose  (intracellular)
   Genes: VVMO6_02792 or MetaCyc_GJJH_2905_MONOMER

6. CTP:3-deoxy-D-manno-octulosonate cytidylyltransferase (MNXR3174_i), EC 2.7.7.38
   H(+) + diphosphate(3-) + CMP-3-deoxy-D-manno-octulosonate <=> CTP(3-) + 3-deoxy-D-manno-octulosonate  (intracellular)
   Genes: VVMO6_00960 or MetaCyc_GJJH_1033_MONOMER

7. 3-Deoxy-D-manno-octulosonate-8-phosphate 8-phosphohydrolase (MNXR3175_i), EC 3.1.3.45
   phosphate + 3-deoxy-D-manno-octulosonate <=> 8-phosphonato-3-deoxy-D-manno-oct-2-ulosonate(3-) + H2O  (intracellular)
   Genes: VVMO6_02684 or MetaCyc_GJJH_2797_MONOMER

8. phosphoenolpyruvate:D-arabinose-5-phosphate C-(1-carboxyvinyl)transferase (phosphate-hydrolysing, 2-carboxy-2-oxoethyl-forming) (MNXR3176_i), EC 2.5.1.55, 4.1.2.16
   D-arabinose 5-phosphate + H2O + phosphoenolpyruvate <=> 8-phosphonato-3-deoxy-D-manno-oct-2-ulosonate(3-) + phosphate  (intracellular)
   Genes: VVMO6_02289 or MetaCyc_GJJH_2377_MONOMER

9. R05075 (MNXR26675_i), EC 2.3.1.-
   holo-[acyl-carrier protein] + Kdo2-lipid A(6-) <=> (KDO)2-(lauroyl)-lipid IVA + myristoyl-[acyl-carrier protein]  (intracellular)
   Genes: VVMO6_02793

10. R05146 (MNXR37169_i), EC 2.3.1.-
   (KDO)2-(lauroyl)-lipid IVA + holo-[acyl-carrier protein] <=> a dodecanoyl-[acp] + (KDO)2-lipid IVA  (intracellular)
   Genes: VVMO6_02825 or MetaCyc_GJJH_2938_MONOMER

11. CMP-3-deoxy-D-manno-oct-2-ulosonate:(KDO)-lipid IVA 3-deoxy-D-manno-oct-2-ulosonate transferase (MNXR3620_i), EC 2.4.99.13
   H(+) + CMP + (KDO)2-lipid IVA <=> (KDO)-lipid IVA + CMP-3-deoxy-D-manno-octulosonate  (intracellular)
   Genes: VVMO6_02795 or MetaCyc_GJJH_2908_MONOMER

12. CMP-3-deoxy-D-manno-oct-2-ulosonate:lipid IVA 3-deoxy-D-manno-oct-2-ulosonate transferase (MNXR3619_i), EC 2.4.99.12
   H(+) + (KDO)-lipid IVA + CMP <=> lipid IVA(4-) + CMP-3-deoxy-D-manno-octulosonate  (intracellular)
   Genes: VVMO6_02795 or MetaCyc_GJJH_2908_MONOMER

13. ATP:2,3,2',3'-tetrakis(3-hydroxytetradecanoyl)-D-glucosaminyl-beta-D-1,6-glucosaminyl-alpha-phosphate 4-O'-phosphotransferase (MNXR5010_i), EC 2.7.1.130
   H(+) + lipid IVA(4-) + ADP <=> lipid A disaccharide + ATP  (intracellular)
   Genes: VVMO6_00958 or MetaCyc_GJJH_1031_MONOMER

14. UDP-2,3-bis(3-hydroxytetradecanoyl)glucosamine:2,3-bis-(3-hydroxytetradecanoyl)-alpha-D-glucosaminyl-1-phosphate 2,3-bis(3-hydroxytetradecanoyl)-glucosaminyltransferase (MNXR55674_i), EC 2.4.1.182
   H(+) + lipid A disaccharide + UDP <=> UDP-2,3-bis(3-hydroxytetradecanoyl)-D-glucosamine(2-) + lipid X(2-)  (intracellular)
   Genes: VVMO6_00759 or MetaCyc_GJJH_831_MONOMER

15. UDP-2,3-bis[(3R)-3-hydroxymyristoyl]-alpha-D-glucosamine 2,3-bis[(3R)-3-hydroxymyristoyl]-beta-D-glucosaminyl 1-phosphate phosphohydrolase (MNXR5314_i), EC 3.6.1.54
   2 H(+) + lipid X(2-) + UMP(2-) <=> UDP-2,3-bis(3-hydroxytetradecanoyl)-D-glucosamine(2-) + H2O  (intracellular)
   Genes: VVMO6_01854 or MetaCyc_GJJH_1930_MONOMER

16. (3R)-3-hydroxymyristoyl-[acyl-carrier protein]:UDP-3-O-[(3R)-3-hydroxymyristoyl]-alpha-D-glucosamine N-acetyltransferase (MNXR36061_i), EC 2.3.1.191
   UDP-2,3-bis(3-hydroxytetradecanoyl)-D-glucosamine(2-) + holo-[acyl-carrier protein] <=> (3R)-3-Hydroxytetradecanoyl-[acyl-carrier protein] + UDP-3-O-[(3R)-3-hydroxytetradecanoyl]-D-glucosamine(1-)  (intracellular)
   Genes: VVMO6_00756

17. (R)-3-Hydroxytetradecanoly-[acyl-carrier-protein]:UDP-N-acetyl-glucosamine 3-O-(3-hydroxytetradecanoyl)transferase (MNXR36064_i), EC 2.3.1.129
   UDP-3-O-[(3R)-3-hydroxytetradecanoyl]-N-acetyl-alpha-D-glucosamine + holo-[acyl-carrier protein] <=> (3R)-3-Hydroxytetradecanoyl-[acyl-carrier protein] + UDP-N-acetyl-alpha-D-glucosamine(2-)  (intracellular)
   Genes: VVMO6_00758

18. UDP-3-O-[(3R)-3-hydroxymyristoyl]-N-acetylglucosamine amidohydrolase (MNXR56025_i), EC 3.5.1.108
   H2O + UDP-3-O-[(3R)-3-hydroxytetradecanoyl]-N-acetyl-alpha-D-glucosamine <=> UDP-3-O-[(3R)-3-hydroxytetradecanoyl]-D-glucosamine(1-) + acetate  (intracellular)
   Genes: VVMO6_02571 or MetaCyc_GJJH_2683_MONOMER

19. ATP:(KDO)-lipid IVA 3-deoxy-alpha-D-manno-oct-2-ulopyranose 4-phosphotransferase (MNXR9049_i), EC 2.7.1.166
   H(+) + 4-phospho-(KDO)-lipid IVA + ADP <=> (KDO)-lipid IVA + ATP  (intracellular)
   Genes: VVMO6_02810 or MetaCyc_GJJH_2923_MONOMER

20. D-glycero-alpha-D-manno-heptose 1,7-bisphosphate 7-phosphohydrolase (MNXR9056_i), EC 3.1.3.83
   H2O + D-glycero-alpha-D-manno-heptose 1,7-bisphosphate <=> D-glycero-alpha-D-manno-heptose 1-phosphate + phosphate  (intracellular)
   Genes: VVMO6_02329

21. D-glycero-alpha-D-manno-heptose 7-phosphate aldose-ketose-isomerase (MNXR19003_i), EC 5.3.1.28
   sedoheptulose 7-phosphate(2-) <=> D-glycero-alpha-D-manno-heptose 7-phosphate  (intracellular)
   Genes: VVMO6_00781